One subsystem of Lactobacillus nodensis DSM 19682 = JCM 14932 = NBRC 107160 (Tjmoutinho/Lactobacillus), a genome-scale metabolic model of Companilactobacillus nodensis DSM 19682 = JCM 14932 = NBRC 107160: 4 reactions and 4 genes.
The model file names no subsystems; reactions are grouped by the subsystem or pathway that their identifiers have in BiGG, VMH, KEGG or MetaCyc, so a group may be only a fragment of its pathway.

reaction | equation | compartment | EC | gene rule | PMID
Sedoheptulose 1,7-bisphosphate D-glyceraldehyde-3-phosphate-lyase | Sedoheptulose 1,7-bisphosphate <=> Glycerone-phosphate + D-Erythrose4-phosphate | cytosol | 4.1.2.-, 4.1.2.13 | 1423775_._4_._peg_._1601 | -
D-Fructose 6-phosphate:D-glyceraldehyde-3-phosphate glycolaldehyde transferase | D-fructose-6-phosphate + Glyceraldehyde3-phosphate <=> D-Xylulose5-phosphate + D-Erythrose4-phosphate | cytosol | 2.2.1.1 | 1423775_._4_._peg_._1717 | -
Sedoheptulose 1,7-bisphosphate 1-phosphohydrolase | H2O + Sedoheptulose 1,7-bisphosphate => Phosphate + Sedoheptulose7-phosphate | cytosol | 3.1.3.11, 3.1.3.37 | 1423775_._4_._peg_._1660 | -
D-fructose-6-phosphate D-erythrose-4-phosphate-lyase (adding phosphate; acetyl-phosphate-forming) | Phosphate + D-fructose-6-phosphate => H2O + Acetylphosphate + D-Erythrose4-phosphate | cytosol | 4.1.2.22 | 1423775_._4_._peg_._1322 | -

Subsystem: Carbon fixation in photosynthetic organisms